D-Alanine metabolism in Bacillus licheniformis (strain DSM 13 / ATCC 14580)
Subsystem of Path2Models BMID000000142307, a genome-scale metabolic model of Bacillus licheniformis (strain DSM 13 / ATCC 14580). It holds 4 reactions and 6 genes.
The model assigns no subsystems; reactions are grouped by the KEGG pathway of their KEGG reaction, so a group may be only a fragment of its pathway. Arrows are two-way because the pipeline did not curate directions.

- H(+) + D-alanyl-D-alanine + ADP + phosphate <=> 2 D-alanine zwitterion + ATP in the intracellular. D-alanine:D-alanine ligase (ADP-forming) (EC 6.3.2.4), encoded by BLi00543.
- pyruvate + D-glutamate <=> D-alanine zwitterion + 2-oxoglutarate in the intracellular. D-Alanine:2-oxoglutarate aminotransferase (EC 2.6.1.21), encoded by BLi01040.
- D-alanine zwitterion <=> L-alanine zwitterion in the intracellular. alanine racemase (EC 5.1.1.1), encoded by BLi00551 or BLi03274.
- H(+) + diphosphate(3-) + AMP + O-D-alanyl-poly(ribitol phosphate) <=> D-alanine zwitterion + poly(ribitol phosphate) + ATP in the intracellular. D-Alanine:poly(ribitol phosphate) ligase (AMP-forming) (EC 6.1.1.13), encoded by BLi04080 or BLi04082.